Dioxin degradation in Yersinia pestis bv. Antiqua (strain Angola)
Subsystem of Path2Models BMID000000141610, a genome-scale metabolic model of Yersinia pestis bv. Antiqua (strain Angola). It holds 6 reactions and 3 genes.
The model assigns no subsystems; reactions are grouped by the KEGG pathway of their KEGG reaction, so a group may be only a fragment of its pathway. Arrows are two-way because the pipeline did not curate directions.

reaction | equation | compartment | EC | gene rule | PMID
acetaldehyde:NAD+ oxidoreductase (CoA-acetylating) | H(+) + NADH(2-) + acetyl-CoA(4-) <=> CoA + acetaldehyde + NAD(+) | intracellular | 1.2.1.10 | YpAngola_A2165 | -
biphenyl,NADH2:oxygen oxidoreductase (2,3-hydroxylating) | H(+) + NADH(2-) + biphenyl + dioxygen <=> (1S,2R)-3-phenylcyclohexa-3,5-diene-1,2-diol + NAD(+) | intracellular | 1.14.12.18 | YpAngola_A3350 | -
biphenyl,NADH:oxygen oxidoreductase (2,3-hydroxylating) | H(+) + biphenyl + dioxygen + NADPH <=> (1S,2R)-3-phenylcyclohexa-3,5-diene-1,2-diol + NADP(+) | intracellular | 1.14.12.18 | YpAngola_A3350 | -
R05262 | H(+) + dioxygen + NADPH + 4-chlorobiphenyl <=> NADP(+) + (1S,2R)-3-(4-chlorophenyl)cyclohexa-3,5-diene-1,2-diol | intracellular | 1.14.12.18 | YpAngola_A3350 | -
biphenyl,NADH:oxygen oxidoreductase (2,3-hydroxylating) | H(+) + NADH(2-) + dioxygen + 4-chlorobiphenyl <=> (1S,2R)-3-(4-chlorophenyl)cyclohexa-3,5-diene-1,2-diol + NAD(+) | intracellular | 1.14.12.18 | YpAngola_A3350 | -
R03966 | (3E)-2-oxohex-3-enedioate <=> (3E)-2-oxohex-3-enedioate | intracellular | 5.3.2.-, 5.3.2.6 | YpAngola_A4071 | -

Genes: YpAngola_A4071, YpAngola_A2165, YpAngola_A3350